Folate Metabolism in Moorella thermoacetica ATCC 39073
Subsystem of No description (dengxiao01/model_contorl), a genome-scale metabolic model of Moorella thermoacetica ATCC 39073. It holds 3 reactions and 2 genes.
The model file names no subsystems; reactions are grouped by the subsystem or pathway that their identifiers have in BiGG, VMH, KEGG or MetaCyc, so a group may be only a fragment of its pathway.

1. mnxr188454, EC 1.5.1.15, 3.5.4.9
   (6S)-10-formyltetrahydrofolate + H(+) <=> 5,10-methenyltetrahydrofolate + H2O  (generic compartment 1)
   Genes: folD;Moth_1516
   Rhea 23700, 23701; KEGG R01655; MetaNetX MNXR188454

2. mnxr188456, EC 1.5.1.15, 1.5.1.5
   (6R)-5,10-methylene-5,6,7,8-tetrahydrofolate + NADP(+) <=> 5,10-methenyltetrahydrofolate + NADPH  (generic compartment 1)
   Genes: folD;Moth_1516
   Rhea 22812, 22813; KEGG R01220; MetaNetX MNXR188456

3. mnxr191099, EC 6.3.4.3
   (6S)-10-formyltetrahydrofolate + ADP + phosphate <=> (6S)-5,6,7,8-tetrahydrofolate + formate + ATP  (generic compartment 1)
   Genes: fhs;Moth_0109
   Rhea 20221, 20222; KEGG R00943; MetaNetX MNXR191099